# Biosynthesis of secondary metabolites - Brachypodium distachyon (stiff brome) (part 2 of 5)
KEGG pathway bdi01110
Organism: Brachypodium distachyon (stiff brome) (Eukaryotes > Plants > Monocots > Grass family)
Projected from a reference pathway through KEGG orthologs, so not all of it need apply to this organism.

[Mugineic acid biosynthesis, methionine => 3-epihydroxymugineic acid (module M00953, complete in this genome)]
Step 3: Nicotianamine <=> 3''-Deamino-3''-oxonicotianamine. Nicotianamine + 2-Oxoglutarate <=> 3''-Deamino-3''-oxonicotianamine + L-Glutamate (R07277, EC 2.6.1.80). Catalysed by nicotianamine aminotransferase: 100831451.
Step 4: 3''-Deamino-3''-oxonicotianamine <=> 2'-Deoxymugineic acid. 2'-Deoxymugineic acid + NAD+ <=> 3''-Deamino-3''-oxonicotianamine + NADH + H+ (R07141, EC 1.1.1.285). Catalysed by 3''-deamino-3''-oxonicotianamine reductase: 100831280, 100831797, 100845141. Alternatively: 2'-Deoxymugineic acid + NADP+ <=> 3''-Deamino-3''-oxonicotianamine + NADPH + H+ (R07142, EC 1.1.1.285). Catalysed by 3''-deamino-3''-oxonicotianamine reductase: 100831280, 100831797, 100845141.
Step 5: 2'-Deoxymugineic acid <=> Mugineic acid. 2'-Deoxymugineic acid + 2-Oxoglutarate + Oxygen <=> Mugineic acid + Succinate + CO2 (R07185, EC 1.14.11.24). Catalysed by 2'-deoxymugineic-acid 2'-dioxygenase / mugineic-acid 3-dioxygenase: 100823703, 100834289.
Step 6: Mugineic acid <=> 3-Epihydroxymugineic acid. Mugineic acid + 2-Oxoglutarate + Oxygen <=> 3-Epihydroxymugineic acid + Succinate + CO2 (R07186, EC 1.14.11.25). Catalysed by 2'-deoxymugineic-acid 2'-dioxygenase / mugineic-acid 3-dioxygenase: 100823703, 100834289.
Step 7: From the product of step 4: 2'-Deoxymugineic acid <=> 3-Epihydroxy-2'-deoxymugineic acid. 2'-Deoxymugineic acid + 2-Oxoglutarate + Oxygen <=> 3-Epihydroxy-2'-deoxymugineic acid + Succinate + CO2 (R07187, EC 1.14.11.25). Catalysed by 2'-deoxymugineic-acid 2'-dioxygenase / mugineic-acid 3-dioxygenase: 100823703, 100834289.
Step 8: 3-Epihydroxy-2'-deoxymugineic acid <=> 3-Epihydroxymugineic acid. 3-Epihydroxy-2'-deoxymugineic acid + 2-Oxoglutarate + Oxygen <=> 3-Epihydroxymugineic acid + Succinate + CO2 (R12826, EC 1.14.11.24). Catalysed by 2'-deoxymugineic-acid 2'-dioxygenase / mugineic-acid 3-dioxygenase: 100823703, 100834289.

[Lysine biosynthesis, DAP aminotransferase pathway, aspartate => lysine (module M00527, complete in this genome)]
Step 1: L-Aspartate <=> 4-Phospho-L-aspartate. ATP + L-Aspartate <=> ADP + 4-Phospho-L-aspartate (R00480, EC 2.7.2.4). Catalysed by aspartate kinase: 100834482, 100843234; bifunctional aspartokinase / homoserine dehydrogenase 1: 100835243, 100835465.
Step 2: 4-Phospho-L-aspartate <=> L-Aspartate 4-semialdehyde. L-Aspartate 4-semialdehyde + Orthophosphate + NADP+ <=> 4-Phospho-L-aspartate + NADPH + H+ (R02291, EC 1.2.1.11). Catalysed by aspartate-semialdehyde dehydrogenase: 100826805.
Step 3: L-Aspartate 4-semialdehyde <=> (2S,4S)-4-Hydroxy-2,3,4,5-tetrahydrodipicolinate. L-Aspartate 4-semialdehyde + Pyruvate <=> (2S,4S)-4-Hydroxy-2,3,4,5-tetrahydrodipicolinate + H2O (R10147, EC 4.3.3.7). Catalysed by 4-hydroxy-tetrahydrodipicolinate synthase: 100827466, 100834273.
Step 4: (2S,4S)-4-Hydroxy-2,3,4,5-tetrahydrodipicolinate <=> 2,3,4,5-Tetrahydrodipicolinate. 2,3,4,5-Tetrahydrodipicolinate + NAD+ + H2O <=> (2S,4S)-4-Hydroxy-2,3,4,5-tetrahydrodipicolinate + NADH + H+ (R04198, EC 1.17.1.8). Catalysed by 4-hydroxy-tetrahydrodipicolinate reductase: 100821746, 100834116. Alternatively: 2,3,4,5-Tetrahydrodipicolinate + NADP+ + H2O <=> (2S,4S)-4-Hydroxy-2,3,4,5-tetrahydrodipicolinate + NADPH + H+ (R04199, EC 1.17.1.8). Catalysed by 4-hydroxy-tetrahydrodipicolinate reductase: 100821746, 100834116.
Step 5: 2,3,4,5-Tetrahydrodipicolinate <=> LL-2,6-Diaminoheptanedioate. LL-2,6-Diaminoheptanedioate + 2-Oxoglutarate <=> 2,3,4,5-Tetrahydrodipicolinate + L-Glutamate + H2O (R07613, EC 2.6.1.83). Catalysed by LL-diaminopimelate aminotransferase: 100827448, 100831819, 100834072, 100839748.
Step 6: LL-2,6-Diaminoheptanedioate <=> meso-2,6-Diaminoheptanedioate (R02735, EC 5.1.1.7). Catalysed by diaminopimelate epimerase: 100842496.
Step 7: meso-2,6-Diaminoheptanedioate <=> L-Lysine. meso-2,6-Diaminoheptanedioate <=> L-Lysine + CO2 (R00451, EC 4.1.1.20). Catalysed by diaminopimelate decarboxylase: 100834023.

[Ascorbate biosynthesis, plants, fructose-6P => ascorbate (module M00114, complete in this genome)]
Step 1: D-Fructose 6-phosphate <=> D-Mannose 6-phosphate. D-Mannose 6-phosphate <=> D-Fructose 6-phosphate (R00772, EC 5.3.1.8). Catalysed by mannose-6-phosphate isomerase: 100835530, 100843298.
Step 2: D-Mannose 6-phosphate <=> D-Mannose 1-phosphate (R01818, EC 5.4.2.8). Catalysed by phosphomannomutase: PMM (100829669).
Step 3: D-Mannose 1-phosphate <=> GDP-mannose. GTP + D-Mannose 1-phosphate <=> Diphosphate + GDP-mannose (R00885, EC 2.7.7.13). Catalysed by mannose-1-phosphate guanylyltransferase: 100822211, 100838729, 100844922.
Step 4: GDP-mannose <=> GDP-L-galactose (R00889, EC 5.1.3.18). Catalysed by GDP-D-mannose 3', 5'-epimerase: 100824332, 100826361.
Step 5: GDP-L-galactose <=> beta-L-Galactose 1-phosphate. GDP-L-galactose + D-Mannose 1-phosphate <=> beta-L-Galactose 1-phosphate + GDP-mannose (R07678, EC 2.7.7.69). Catalysed by GDP-L-galactose phosphorylase: 100821966, 100833569, 100842186, 100843203.
Step 6: beta-L-Galactose 1-phosphate <=> L-Galactose. beta-L-Galactose 1-phosphate + H2O <=> L-Galactose + Orthophosphate (R07674, EC 3.1.3.93). Catalysed by inositol-phosphate phosphatase / L-galactose 1-phosphate phosphatase: 100844148; inositol-phosphate phosphatase / L-galactose 1-phosphate phosphatase / histidinol-phosphatase: 100838580.
Step 7: L-Galactose <=> L-Galactono-1,4-lactone. L-Galactose + NAD+ <=> L-Galactono-1,4-lactone + NADH + H+ (R07675, EC 1.1.1.316). Catalysed by L-galactose dehydrogenase: 100840848.
Step 8: L-Galactono-1,4-lactone <=> Ascorbate. L-Galactono-1,4-lactone + 2 Ferricytochrome c <=> Ascorbate + 2 Ferrocytochrome c + 2 H+ (R00640, EC 1.3.2.3). Catalysed by L-galactono-1,4-lactone dehydrogenase: 100840661.

[Gibberellin A12 biosynthesis, plants, GAPP => GA12 (module M00927, complete in this genome)]
Step 1: Geranylgeranyl diphosphate <=> ent-Copalyl diphosphate (R02068, EC 5.5.1.13). Catalysed by ent-copalyl diphosphate synthase: 100825198.
Step 2: ent-Copalyl diphosphate <=> ent-Kaurene. ent-Copalyl diphosphate <=> ent-Kaurene + Diphosphate (R05092, EC 4.2.3.19). Catalysed by ent-kaurene synthase: 100827748, 100828967, 100829880.
Step 3: ent-Kaurene <=> Kaur-16-en-18-ol. ent-Kaurene + [Reduced NADPH---hemoprotein reductase] + Oxygen <=> Kaur-16-en-18-ol + [Oxidized NADPH---hemoprotein reductase] + H2O (R06291, EC 1.14.14.86). Catalysed by ent-kaurene oxidase: 100826923, 100828145, 100834998.
Step 4: Kaur-16-en-18-ol <=> Kaur-16-en-18-al. Kaur-16-en-18-ol + [Reduced NADPH---hemoprotein reductase] + Oxygen <=> Kaur-16-en-18-al + [Oxidized NADPH---hemoprotein reductase] + 2 H2O (R06292, EC 1.14.14.86). Catalysed by ent-kaurene oxidase: 100826923, 100828145, 100834998.
Step 5: Kaur-16-en-18-al <=> Kaur-16-en-18-oic acid. Kaur-16-en-18-al + [Reduced NADPH---hemoprotein reductase] + Oxygen <=> Kaur-16-en-18-oic acid + [Oxidized NADPH---hemoprotein reductase] + H2O (R06293, EC 1.14.14.86). Catalysed by ent-kaurene oxidase: 100826923, 100828145, 100834998.
Step 6: Kaur-16-en-18-oic acid <=> ent-7alpha-Hydroxykaur-16-en-19-oic acid. Kaur-16-en-18-oic acid + [Reduced NADPH---hemoprotein reductase] + Oxygen <=> ent-7alpha-Hydroxykaur-16-en-19-oic acid + [Oxidized NADPH---hemoprotein reductase] + H2O (R06294, EC 1.14.14.107). Catalysed by ent-kaurenoic acid monooxygenase: 100829065, 100834068, 100840895.
Step 7: ent-7alpha-Hydroxykaur-16-en-19-oic acid <=> Gibberellin A12 aldehyde. ent-7alpha-Hydroxykaur-16-en-19-oic acid + [Reduced NADPH---hemoprotein reductase] + Oxygen <=> Gibberellin A12 aldehyde + [Oxidized NADPH---hemoprotein reductase] + 2 H2O (R06295, EC 1.14.14.107). Catalysed by ent-kaurenoic acid monooxygenase: 100829065, 100834068, 100840895.
Step 8: Gibberellin A12 aldehyde <=> Gibberellin A12. Gibberellin A12 aldehyde + [Reduced NADPH---hemoprotein reductase] + Oxygen <=> Gibberellin A12 + [Oxidized NADPH---hemoprotein reductase] + H2O (R06297, EC 1.14.14.107). Catalysed by ent-kaurenoic acid monooxygenase: 100829065, 100834068, 100840895.

[Gibberellin A4/A1 biosynthesis, plants, GA12/GA53 => GA4/GA1 (module M00928, complete in this genome)]
Step 1: Gibberellin A12 <=> Gibberellin A15 open lactone. Gibberellin A12 + 2-Oxoglutarate + Oxygen <=> Gibberellin A15 open lactone + Succinate + CO2 (R06322, EC 1.14.11.12). Catalysed by gibberellin-44 dioxygenase: 100821878, 100823873, 100830094, 100837430.
Step 2: Gibberellin A15 open lactone <=> Gibberellin A24. Gibberellin A15 open lactone + 2-Oxoglutarate + Oxygen <=> Gibberellin A24 + Succinate + CO2 + H2O (R06323, EC 1.14.11.12). Catalysed by gibberellin-44 dioxygenase: 100821878, 100823873, 100830094, 100837430.
Step 3: Gibberellin A24 <=> Gibberellin A9. Gibberellin A24 <=> Gibberellin A9 + CO2 (R06326, EC 1.14.11.12). Catalysed by gibberellin-44 dioxygenase: 100821878, 100823873, 100830094, 100837430.
Step 4: Gibberellin A9 <=> Gibberellin A4. Gibberellin A9 + 2-Oxoglutarate + Oxygen <=> Gibberellin A4 + Succinate + CO2 (R06336, EC 1.14.11.15). Catalysed by gibberellin 3beta-dioxygenase: 100826477, 100835718.
Step 5: New starting compound: Gibberellin A53 <=> Gibberellin A44 diacid. Gibberellin A53 + 2-Oxoglutarate + Oxygen <=> Gibberellin A44 diacid + Succinate + CO2 (R05097, EC 1.14.11.12). Catalysed by gibberellin-44 dioxygenase: 100821878, 100823873, 100830094, 100837430.
Step 6: Gibberellin A44 diacid <=> Gibberellin A19. Gibberellin A44 diacid + 2-Oxoglutarate + Oxygen <=> Gibberellin A19 + Succinate + CO2 + H2O (R03806, EC 1.14.11.12). Catalysed by gibberellin-44 dioxygenase: 100821878, 100823873, 100830094, 100837430.
Step 7: Gibberellin A19 <=> Gibberellin A20. Gibberellin A19 + 2 2-Oxoglutarate + 2 Oxygen <=> Gibberellin A20 + 3 CO2 + 2 Succinate + H2O (R03807, EC 1.14.11.12). Catalysed by gibberellin-44 dioxygenase: 100821878, 100823873, 100830094, 100837430.
Step 8: Gibberellin A20 <=> Gibberellin A1. Gibberellin A20 + 2-Oxoglutarate + Oxygen <=> Gibberellin A1 + Succinate + CO2 (R03009, EC 1.14.11.15). Catalysed by gibberellin 3beta-dioxygenase: 100826477, 100835718.

[Shikimate pathway, phosphoenolpyruvate + erythrose-4P => chorismate (module M00022, complete in this genome)]
Step 1: Phosphoenolpyruvate + D-Erythrose 4-phosphate <=> 2-Dehydro-3-deoxy-D-arabino-heptonate 7-phosphate. Phosphoenolpyruvate + D-Erythrose 4-phosphate + H2O <=> 2-Dehydro-3-deoxy-D-arabino-heptonate 7-phosphate + Orthophosphate (R01826, EC 2.5.1.54). Catalysed by 3-deoxy-7-phosphoheptulonate synthase: 100821423, 100823133, 100824118, 100826259.
Step 2: 2-Dehydro-3-deoxy-D-arabino-heptonate 7-phosphate <=> 3-Dehydroquinate. 2-Dehydro-3-deoxy-D-arabino-heptonate 7-phosphate <=> 3-Dehydroquinate + Orthophosphate (R03083, EC 4.2.3.4). Catalysed by 3-dehydroquinate synthase: 100834447, 100834750.
Step 3: 3-Dehydroquinate <=> 3-Dehydroshikimate. 3-Dehydroquinate <=> 3-Dehydroshikimate + H2O (R03084, EC 4.2.1.10). Catalysed by 3-dehydroquinate dehydratase / shikimate dehydrogenase: 100830448, 100842743.
Step 4: 3-Dehydroshikimate <=> Shikimate. Shikimate + NADP+ <=> 3-Dehydroshikimate + NADPH + H+ (R02413, EC 1.1.1.25). Catalysed by 3-dehydroquinate dehydratase / shikimate dehydrogenase: 100830448, 100842743.
Step 5: Shikimate <=> Shikimate 3-phosphate. ATP + Shikimate <=> ADP + Shikimate 3-phosphate (R02412, EC 2.7.1.71). Catalysed by shikimate kinase: 100831349, 100836535, 100846674.
Step 6: Shikimate 3-phosphate <=> 5-O-(1-Carboxyvinyl)-3-phosphoshikimate. Phosphoenolpyruvate + Shikimate 3-phosphate <=> Orthophosphate + 5-O-(1-Carboxyvinyl)-3-phosphoshikimate (R03460, EC 2.5.1.19). Catalysed by 3-phosphoshikimate 1-carboxyvinyltransferase: 100837810.
Step 7: 5-O-(1-Carboxyvinyl)-3-phosphoshikimate <=> Chorismate. 5-O-(1-Carboxyvinyl)-3-phosphoshikimate <=> Chorismate + Orthophosphate (R01714, EC 4.2.3.5). Catalysed by chorismate synthase: 100832184.

[C5 isoprenoid biosynthesis, mevalonate pathway (module M00095, complete in this genome)]
Step 1: Acetyl-CoA <=> Acetoacetyl-CoA. 2 Acetyl-CoA <=> CoA + Acetoacetyl-CoA (R00238, EC 2.3.1.16, 2.3.1.9). Catalysed by acetyl-CoA C-acetyltransferase: 100822502, 100836749; acetyl-CoA acyltransferase 1: 100824103, 100834503.
Step 2: Acetoacetyl-CoA + Acetyl-CoA <=> (S)-3-Hydroxy-3-methylglutaryl-CoA. (S)-3-Hydroxy-3-methylglutaryl-CoA + CoA <=> Acetyl-CoA + H2O + Acetoacetyl-CoA (R01978, EC 2.3.3.10). Catalysed by hydroxymethylglutaryl-CoA synthase: 100833811, 100846544.
Step 3: (S)-3-Hydroxy-3-methylglutaryl-CoA <=> (R)-Mevalonate. (R)-Mevalonate + CoA + 2 NADP+ <=> (S)-3-Hydroxy-3-methylglutaryl-CoA + 2 NADPH + 2 H+ (R02082, EC 1.1.1.34). Catalysed by hydroxymethylglutaryl-CoA reductase (NADPH): 100828238, 100832962, 100840327.
Step 4: (R)-Mevalonate <=> (R)-5-Phosphomevalonate. ATP + (R)-Mevalonate <=> ADP + (R)-5-Phosphomevalonate (R02245, EC 2.7.1.36). Catalysed by mevalonate kinase: 100846299.
Step 5: (R)-5-Phosphomevalonate <=> (R)-5-Diphosphomevalonate. ATP + (R)-5-Phosphomevalonate <=> ADP + (R)-5-Diphosphomevalonate (R03245, EC 2.7.4.2). Catalysed by phosphomevalonate kinase: 100834541.
Step 6: (R)-5-Diphosphomevalonate <=> Isopentenyl diphosphate. ATP + (R)-5-Diphosphomevalonate <=> ADP + Orthophosphate + Isopentenyl diphosphate + CO2 (R01121, EC 4.1.1.33). Catalysed by diphosphomevalonate decarboxylase: 100830501.
Step 7: Isopentenyl diphosphate <=> Dimethylallyl diphosphate. Reaction R01123 (100828970, 100834794), as in step 8 of module M00096.

[Tryptophan biosynthesis, chorismate => tryptophan (module M00023, complete in this genome)]
Step 1: Chorismate <=> Anthranilate. Chorismate + Ammonia <=> Anthranilate + Pyruvate + H2O (R00985, EC 4.1.3.27). Catalysed by anthranilate synthase component I: 100821241, 100832810; anthranilate synthase component II: 100825988. Alternatively: Chorismate + L-Glutamine <=> Anthranilate + Pyruvate + L-Glutamate (R00986, EC 4.1.3.27). Catalysed by anthranilate synthase component I: 100821241, 100832810; anthranilate synthase component II: 100825988.
Step 2: Anthranilate <=> N-(5-Phospho-D-ribosyl)anthranilate. N-(5-Phospho-D-ribosyl)anthranilate + Diphosphate <=> Anthranilate + 5-Phospho-alpha-D-ribose 1-diphosphate (R01073, EC 2.4.2.18). Catalysed by anthranilate phosphoribosyltransferase: 100834744.
Step 3: N-(5-Phospho-D-ribosyl)anthranilate <=> 1-(2-Carboxyphenylamino)-1-deoxy-D-ribulose 5-phosphate (R03509, EC 5.3.1.24). Catalysed by phosphoribosylanthranilate isomerase: 100840977.
Step 4: 1-(2-Carboxyphenylamino)-1-deoxy-D-ribulose 5-phosphate <=> Indoleglycerol phosphate. 1-(2-Carboxyphenylamino)-1-deoxy-D-ribulose 5-phosphate <=> Indoleglycerol phosphate + CO2 + H2O (R03508, EC 4.1.1.48). Catalysed by indole-3-glycerol phosphate synthase: 100831910, 100839441, 100842503.
Step 5: Indoleglycerol phosphate <=> L-Tryptophan. L-Serine + Indoleglycerol phosphate <=> L-Tryptophan + D-Glyceraldehyde 3-phosphate + H2O (R02722, EC 4.2.1.20). Catalysed by tryptophan synthase alpha chain: 100832579, 100838412; tryptophan synthase beta chain: 100828003; tryptophan synthase beta chain: 100844752.

[Glyoxylate cycle (module M00012, complete in this genome)]
Step 1: Acetyl-CoA + Oxaloacetate <=> Citrate. Citrate + CoA <=> Acetyl-CoA + H2O + Oxaloacetate (R00351, EC 2.3.3.1). Catalysed by citrate synthase: 100821411, 100838601.
Step 2: Citrate <=> cis-Aconitate. Citrate <=> cis-Aconitate + H2O (R01325, EC 4.2.1.3). Catalysed by aconitate hydratase: 100838918, 100842898.
Step 3: cis-Aconitate <=> Isocitrate. Isocitrate <=> cis-Aconitate + H2O (R01900, EC 4.2.1.3). Catalysed by aconitate hydratase: 100838918, 100842898.
Step 4: Isocitrate <=> Glyoxylate. Isocitrate <=> Succinate + Glyoxylate (R00479, EC 4.1.3.1). Catalysed by isocitrate/methylisocitrate lyase: 100841104.
Step 5: Acetyl-CoA + Glyoxylate <=> (S)-Malate. (S)-Malate + CoA <=> Acetyl-CoA + H2O + Glyoxylate (R00472, EC 2.3.3.9). Catalysed by malate synthase: 100830169.
Step 6: (S)-Malate <=> Oxaloacetate. (S)-Malate + NAD+ <=> Oxaloacetate + NADH + H+ (R00342, EC 1.1.1.37). Catalysed by malate dehydrogenase: 100822821, 100841049; malate dehydrogenase: 100831548, 100832550, 100832576, 100838923, 100841882.

[Threonine biosynthesis, aspartate => homoserine => threonine (module M00018, complete in this genome)]
Step 1: L-Aspartate <=> 4-Phospho-L-aspartate. Reaction R00480 (100834482, 100843234, 100835243, 100835465), as in step 1 of module M00527.
Step 2: 4-Phospho-L-aspartate <=> L-Aspartate 4-semialdehyde. Reaction R02291 (100826805), as in step 2 of module M00527.
Step 3: L-Aspartate 4-semialdehyde <=> L-Homoserine. L-Homoserine + NAD+ <=> L-Aspartate 4-semialdehyde + NADH + H+ (R01773, EC 1.1.1.3). Catalysed by bifunctional aspartokinase / homoserine dehydrogenase 1: 100835243, 100835465. Alternatively: L-Homoserine + NADP+ <=> L-Aspartate 4-semialdehyde + NADPH + H+ (R01775, EC 1.1.1.3). Catalysed by bifunctional aspartokinase / homoserine dehydrogenase 1: 100835243, 100835465.
Step 4: L-Homoserine <=> O-Phospho-L-homoserine. ATP + L-Homoserine <=> ADP + O-Phospho-L-homoserine (R01771, EC 2.7.1.39). Catalysed by homoserine kinase: 100833277.
Step 5: O-Phospho-L-homoserine <=> L-Threonine. O-Phospho-L-homoserine + H2O <=> L-Threonine + Orthophosphate (R01466, EC 4.2.3.1). Catalysed by threonine synthase: 100826132, 100839814.

[Flavanone biosynthesis, phenylalanine => naringenin (module M00137, complete in this genome)]
Step 1: L-Phenylalanine <=> trans-Cinnamate. L-Phenylalanine <=> trans-Cinnamate + Ammonia (R00697, EC 4.3.1.24, 4.3.1.25). Catalysed by phenylalanine ammonia-lyase: 100829928, 100840340, 100841149, 100841454, 100843583, 100844192, 100845653; phenylalanine/tyrosine ammonia-lyase: 100839236.
Step 2: trans-Cinnamate <=> 4-Coumarate. trans-Cinnamate + [Reduced NADPH---hemoprotein reductase] + Oxygen <=> 4-Coumarate + [Oxidized NADPH---hemoprotein reductase] + H2O (R02253, EC 1.14.14.91). Catalysed by trans-cinnamate 4-monooxygenase: 100832881, 100833073, 100839986.
Step 3: 4-Coumarate <=> p-Coumaroyl-CoA. ATP + 4-Coumarate + CoA <=> AMP + Diphosphate + p-Coumaroyl-CoA (R01616, EC 6.2.1.12). Catalysed by 4-coumarate--CoA ligase: 100821663, 100826883, 100831384, 100833725, 100836460, 100842361, 100842528, 100842862, 100845913, 100845934, 100846491.
Step 4: p-Coumaroyl-CoA <=> Naringenin chalcone. p-Coumaroyl-CoA + 3 Malonyl-CoA <=> Naringenin chalcone + 4 CoA + 3 CO2 (R01613, EC 2.3.1.74). Catalysed by chalcone synthase: 100829639.
Step 5: Naringenin chalcone <=> Naringenin. Naringenin <=> Naringenin chalcone (R02446, EC 5.5.1.6). Catalysed by chalcone isomerase: 100839250, 100840048.

[Cyanogenic glycoside biosynthesis, tyrosine => dhurrin (module M00369, complete in this genome)]
Step 1: L-Tyrosine <=> N-Hydroxy-L-tyrosine. L-Tyrosine + Oxygen + [Reduced NADPH---hemoprotein reductase] <=> N-Hydroxy-L-tyrosine + [Oxidized NADPH---hemoprotein reductase] + H2O (R00730, EC 1.14.14.36). Catalysed by tyrosine N-monooxygenase: 100844404, 100844710.
Step 2: N-Hydroxy-L-tyrosine <=> N,N-Dihydroxy-L-tyrosine. N-Hydroxy-L-tyrosine + Oxygen + [Reduced NADPH---hemoprotein reductase] <=> N,N-Dihydroxy-L-tyrosine + [Oxidized NADPH---hemoprotein reductase] + H2O (R04460, EC 1.14.14.36). Catalysed by tyrosine N-monooxygenase: 100844404, 100844710.
Step 3: N,N-Dihydroxy-L-tyrosine <=> (E)-4-Hydroxyphenylacetaldoxime. N,N-Dihydroxy-L-tyrosine <=> (E)-4-Hydroxyphenylacetaldehyde oxime + CO2 + H2O (R07190, EC 1.14.14.36). Catalysed by tyrosine N-monooxygenase: 100844404, 100844710.
Step 4: (E)-4-Hydroxyphenylacetaldoxime <=> (S)-4-Hydroxymandelonitrile. (E)-4-Hydroxyphenylacetaldehyde oxime + [Reduced NADPH---hemoprotein reductase] + Oxygen <=> (S)-4-Hydroxymandelonitrile + [Oxidized NADPH---hemoprotein reductase] + 2 H2O (R05728, EC 1.14.14.37). Catalysed by 4-hydroxyphenylacetaldehyde oxime monooxygenase: 100827324, 100827625.
Step 5: (S)-4-Hydroxymandelonitrile <=> Dhurrin. UDP-glucose + (S)-4-Hydroxymandelonitrile <=> UDP + Dhurrin (R04296, EC 2.4.1.85). Catalysed by cyanohydrin beta-glucosyltransferase: 100843904.

[Abscisic acid biosynthesis, plants, 9'-cis-neoxanthin/9-cis-violaxanthin => abscisic acid (module M00372, complete in this genome)]
Step 1: 9'-cis-Neoxanthin <=> Xanthoxin. 9'-cis-Neoxanthin + Oxygen <=> Xanthoxin + C25-Allenic-apo-aldehyde (R06952, EC 1.13.11.51). Catalysed by 9-cis-epoxycarotenoid dioxygenase: 100822305, 100835478, 100836107, 100845393.
Step 2: New starting compound: 9-cis-Violaxanthin <=> Xanthoxin. 9-cis-Violaxanthin + Oxygen <=> Xanthoxin + C25-Epoxy-apo-aldehyde (R06953, EC 1.13.11.51). Catalysed by 9-cis-epoxycarotenoid dioxygenase: 100822305, 100835478, 100836107, 100845393.
Step 3: Xanthoxin <=> Abscisic aldehyde. Xanthoxin + NAD+ <=> Abscisic aldehyde + NADH + H+ (R06954, EC 1.1.1.288). Catalysed by xanthoxin dehydrogenase: 100827045.
Step 4: Abscisic aldehyde <=> Abscisate. Abscisic aldehyde + H2O + Oxygen <=> Abscisate + Hydrogen peroxide (R06957, EC 1.2.3.14). Catalysed by abscisic-aldehyde oxidase: 100823225, 100829833.

[Leucine biosynthesis, 2-oxoisovalerate => 2-oxoisocaproate (module M00432, complete in this genome)]
Step 1: 3-Methyl-2-oxobutanoic acid + Acetyl-CoA <=> alpha-Isopropylmalate. alpha-Isopropylmalate + CoA <=> Acetyl-CoA + 3-Methyl-2-oxobutanoic acid + H2O (R01213, EC 2.3.3.13). Catalysed by 2-isopropylmalate synthase: 100832390.
Step 2: alpha-Isopropylmalate <=> (2R,3S)-3-Isopropylmalate. alpha-Isopropylmalate <=> 2-Isopropylmaleate + H2O (R03968, EC 4.2.1.33). Catalysed by 3-isopropylmalate/(R)-2-methylmalate dehydratase large subunit: 100844388; 3-isopropylmalate/(R)-2-methylmalate dehydratase small subunit: 100844678. Then: (2R,3S)-3-Isopropylmalate <=> 2-Isopropylmaleate + H2O (R04001, EC 4.2.1.33). Catalysed by 3-isopropylmalate/(R)-2-methylmalate dehydratase large subunit: 100844388; 3-isopropylmalate/(R)-2-methylmalate dehydratase small subunit: 100844678.
Step 3: (2R,3S)-3-Isopropylmalate => 4-Methyl-2-oxopentanoate. (2R,3S)-3-Isopropylmalate + NAD+ <=> (2S)-2-Isopropyl-3-oxosuccinate + NADH + H+ (R04426, EC 1.1.1.85). Catalysed by 3-isopropylmalate dehydrogenase: 100835182. Then: 4-Methyl-2-oxopentanoate + CO2 <=> (2S)-2-Isopropyl-3-oxosuccinate (R01652). Non-enzymatic.

[Melatonin biosynthesis, plants, tryptophan => serotonin => melatonin (module M00936, complete in this genome)]
Step 1: L-Tryptophan <=> Tryptamine. L-Tryptophan <=> Tryptamine + CO2 (R00685, EC 4.1.1.105, 4.1.1.28). Catalysed by aromatic-L-amino-acid/L-tryptophan decarboxylase: 100822828, 100832473, 100832786, 100833411, 100833475, 100833712, 112271623.
Step 2: Tryptamine <=> Serotonin. Tryptamine + [Reduced NADPH---hemoprotein reductase] + Oxygen <=> Serotonin + [Oxidized NADPH---hemoprotein reductase] + H2O (R12659, EC 1.14.14.186). Catalysed by tryptamine 5-hydroxylase: 100841584.
Step 3: Serotonin <=> N-Acetylserotonin. Acetyl-CoA + Serotonin <=> CoA + N-Acetylserotonin (R02911, EC 2.3.1.87). Catalysed by aralkylamine N-acetyltransferase: 100837085, 100846403.
Step 4: N-Acetylserotonin <=> Melatonin. S-Adenosyl-L-methionine + N-Acetylserotonin <=> S-Adenosyl-L-homocysteine + Melatonin (R03130, EC 2.1.1.4). Catalysed by acetylserotonin O-methyltransferase, plant: 100827387.

[Lutein biosynthesis, plants, lycopene => lutein (module M01040, complete in this genome)]
Step 1: Lycopene <=> delta-Carotene (R06963, EC 5.5.1.18). Catalysed by lycopene epsilon-cyclase: 100821922.
Step 2: delta-Carotene <=> alpha-Carotene (R06962, EC 5.5.1.19). Catalysed by lycopene beta-cyclase: 104583450.
Step 3: alpha-Carotene <=> Zeinoxanthin. alpha-Carotene + 2 Reduced ferredoxin + H+ + Oxygen <=> Zeinoxanthin + 2 Oxidized ferredoxin + H2O (R07530, EC 1.14.15.24, 1.14.-.-). Catalysed by beta-carotene 3-hydroxylase: 100836591, 100837035; beta-ring hydroxylase: 100834203.
Step 4: Zeinoxanthin <=> Lutein. Zeinoxanthin + [Reduced NADPH---hemoprotein reductase] + Oxygen <=> Lutein + [Oxidized NADPH---hemoprotein reductase] + H2O (R07531, EC 1.14.14.158). Catalysed by carotenoid epsilon hydroxylase: 100835344.

[Xanthophyll cycle (module M01046, complete in this genome)]
Step 1: Violaxanthin <=> Antheraxanthin. Violaxanthin + Ascorbate <=> Antheraxanthin + Dehydroascorbate + H2O (R07178, EC 1.23.5.1). Catalysed by violaxanthin de-epoxidase: 100829969.
Step 2: Antheraxanthin <=> Zeaxanthin. Antheraxanthin + Ascorbate <=> Zeaxanthin + Dehydroascorbate + H2O (R07179, EC 1.23.5.1). Catalysed by violaxanthin de-epoxidase: 100829969.
Step 3: Zeaxanthin <=> Antheraxanthin. Zeaxanthin + 2 Reduced ferredoxin + 2 H+ + Oxygen <=> Antheraxanthin + 2 Oxidized ferredoxin + H2O (R06946, EC 1.14.15.21). Catalysed by zeaxanthin epoxidase: 100835175.
Step 4: Antheraxanthin <=> Violaxanthin. Antheraxanthin + 2 Reduced ferredoxin + 2 H+ + Oxygen <=> Violaxanthin + 2 Oxidized ferredoxin + H2O (R06947, EC 1.14.15.21). Catalysed by zeaxanthin epoxidase: 100835175.

[Zeaxanthin biosynthesis, lycopene => beta-carotene => zeaxanthin (module M01045, complete in this genome)]
Step 1: Lycopene <=> gamma-Carotene (R05341, EC 5.5.1.19). Catalysed by lycopene beta-cyclase: 104583450.
Step 2: gamma-Carotene <=> beta-Carotene (R03824, EC 5.5.1.19). Catalysed by lycopene beta-cyclase: 104583450.
Step 3: beta-Carotene <=> beta-Cryptoxanthin. beta-Carotene + 2 Reduced ferredoxin + H+ + Oxygen <=> beta-Cryptoxanthin + 2 Oxidized ferredoxin + H2O (R07558, EC 1.14.15.24, 1.14.-.-). Catalysed by beta-carotene 3-hydroxylase: 100836591, 100837035; beta-ring hydroxylase: 100834203.
Step 4: beta-Cryptoxanthin <=> Zeaxanthin. beta-Cryptoxanthin + 2 Reduced ferredoxin + H+ + Oxygen <=> Zeaxanthin + 2 Oxidized ferredoxin + H2O (R07559, EC 1.14.15.24, 1.14.-.-). Catalysed by beta-carotene 3-hydroxylase: 100836591, 100837035; beta-ring hydroxylase: 100834203.

[Ethylene biosynthesis, methionine => ethylene (module M00368, complete in this genome)]
Step 1: L-Methionine <=> S-Adenosyl-L-methionine. Reaction R00177 (100824801, 100843457, 100844978), as in step 1 of module M00953.
Step 2: S-Adenosyl-L-methionine <=> 1-Aminocyclopropane-1-carboxylate. S-Adenosyl-L-methionine <=> 1-Aminocyclopropane-1-carboxylate + 5'-Methylthioadenosine (R00179, EC 4.4.1.14). Catalysed by 1-aminocyclopropane-1-carboxylate synthase: 100823860, 100833332; 1-aminocyclopropane-1-carboxylate synthase 1/2/6: 100836412.
Step 3: 1-Aminocyclopropane-1-carboxylate <=> Ethylene. 1-Aminocyclopropane-1-carboxylate + Ascorbate + Oxygen <=> Ethylene + Cyanide ion + Dehydroascorbate + CO2 + 2 H2O (R07214, EC 1.14.17.4). Catalysed by aminocyclopropanecarboxylate oxidase: 100825510, 100826347, 100826865, 100827208, 100831517, 100838946, 100839084.

[C10-C20 isoprenoid biosynthesis, bacteria (module M00364, complete in this genome)]
Step 1: Dimethylallyl diphosphate + Isopentenyl diphosphate <=> Geranyl diphosphate. Dimethylallyl diphosphate + Isopentenyl diphosphate <=> Diphosphate + Geranyl diphosphate (R01658, EC 2.5.1.1). Catalysed by farnesyl diphosphate synthase: 100834798, 100844842, 100846401; geranylgeranyl diphosphate synthase, type II: 100830402, 100834501, 100841309; geranyl diphosphate synthase: 100832081, 100837237.
Step 2: Geranyl diphosphate + Isopentenyl diphosphate <=> trans,trans-Farnesyl diphosphate. Geranyl diphosphate + Isopentenyl diphosphate <=> Diphosphate + trans,trans-Farnesyl diphosphate (R02003, EC 2.5.1.10). Catalysed by farnesyl diphosphate synthase: 100834798, 100844842, 100846401; geranylgeranyl diphosphate synthase, type II: 100830402, 100834501, 100841309.
Step 3: trans,trans-Farnesyl diphosphate + Isopentenyl diphosphate <=> Geranylgeranyl diphosphate. trans,trans-Farnesyl diphosphate + Isopentenyl diphosphate <=> Diphosphate + Geranylgeranyl diphosphate (R02061, EC 2.5.1.29). Catalysed by geranylgeranyl diphosphate synthase, type II: 100830402, 100834501, 100841309.

[Tyrosine biosynthesis, chorismate => arogenate => tyrosine (module M00040, complete in this genome)]
Step 1: Chorismate <=> Prephenate (R01715, EC 5.4.99.5). Catalysed by chorismate mutase: 100831943, 100832337, 100832477, 104582056.
Step 2: Prephenate <=> L-Arogenate. Oxaloacetate + L-Arogenate <=> L-Aspartate + Prephenate (R01731, EC 2.6.1.78). Catalysed by bifunctional aspartate aminotransferase and glutamate/aspartate-prephenate aminotransferase: 100830498, 100840215.
Step 3: L-Arogenate <=> L-Tyrosine. L-Arogenate + NADP+ <=> L-Tyrosine + CO2 + NADPH + H+ (R00733, EC 1.3.1.78). Catalysed by arogenate dehydrogenase (NADP+), plant: 100828973, 100829970, 100833753.

[Cysteine biosynthesis, serine => cysteine (module M00021, complete in this genome)]
Step 1: L-Serine <=> O-Acetyl-L-serine. L-Serine + Acetyl-CoA <=> O-Acetyl-L-serine + CoA (R00586, EC 2.3.1.30). Catalysed by serine O-acetyltransferase: 100822275, 100828794, 100836948, 100837003.
Step 2: O-Acetyl-L-serine + Hydrogen sulfide <=> L-Cysteine. O-Acetyl-L-serine + Hydrogen sulfide <=> L-Cysteine + Acetate (R00897, EC 2.5.1.47). Catalysed by cysteine synthase: 100821133, 100821984, 100832897, 100834135, 100839817, 100843619, 100846131; L-3-cyanoalanine synthase/ cysteine synthase: 100835065.

[Plastoquinone biosynthesis, homogentisate + solanesyl-PP => plastoquinol (module M00933, complete in this genome)]
Step 1: Homogentisate + all-trans-Nonaprenyl diphosphate <=> 2-Methyl-6-solanyl-1,4-benzoquinol. Homogentisate + all-trans-Nonaprenyl diphosphate <=> 2-Methyl-6-solanyl-1,4-benzoquinol + Diphosphate + CO2 (R08782, EC 2.5.1.117). Catalysed by homogentisate solanesyltransferase: 100825292.
Step 2: 2-Methyl-6-solanyl-1,4-benzoquinol <=> Plastoquinol-9. S-Adenosyl-L-methionine + 2-Methyl-6-solanyl-1,4-benzoquinol <=> S-Adenosyl-L-homocysteine + Plastoquinol-9 (R10709, EC 2.1.1.295). Catalysed by MPBQ/MSBQ methyltransferase: 100831760, 100837610.

[Monolignol biosynthesis, phenylalanine/tyrosine => monolignol (module M00039, partly present)]
Step 1: L-Phenylalanine <=> trans-Cinnamate. Reaction R00697 (100829928, 100840340, 100841149, 100841454, 100843583, 100844192, 100845653, 100839236), as in step 1 of module M00137.
Step 2: trans-Cinnamate <=> 4-Coumarate. Reaction R02253 (100832881, 100833073, 100839986), as in step 2 of module M00137.
Step 3: New starting compound: L-Tyrosine <=> 4-Coumarate. L-Tyrosine <=> 4-Coumarate + Ammonia (R00737, EC 4.3.1.25). Catalysed by phenylalanine/tyrosine ammonia-lyase: 100839236.
Step 4: 4-Coumarate <=> p-Coumaroyl-CoA. Reaction R01616 (100821663, 100826883, 100831384, 100833725, 100836460, 100842361, 100842528, 100842862, 100845913, 100845934, 100846491), as in step 3 of module M00137.
Step 5: p-Coumaroyl-CoA <=> 4-Hydroxycinnamyl aldehyde. 4-Hydroxycinnamyl aldehyde + CoA + NADP+ <=> p-Coumaroyl-CoA + NADPH + H+ (R01615, EC 1.2.1.44). Catalysed by cinnamoyl-CoA reductase: 100822430, 100822439, 100822750, 100823534, 100823680, 100831132, 100831271, 100832790, 100840321.
Step 6: 4-Hydroxycinnamyl aldehyde <=> 4-Coumaryl alcohol. 4-Hydroxycinnamyl aldehyde + NADPH + H+ <=> 4-Coumaryl alcohol + NADP+ (R07437, EC 1.1.1.195). Catalysed by cinnamyl-alcohol dehydrogenase: 100821726, 100828033, 100835744, 100835906, 100839979, CAD5 (100843666), 100845223.
Step 7: From the product of step 4: p-Coumaroyl-CoA <=> 4-Coumaroylshikimate. p-Coumaroyl-CoA + Shikimate <=> CoA + 4-Coumaroylshikimate (R02416, EC 2.3.1.133). Catalysed by shikimate O-hydroxycinnamoyltransferase: 100821365, 100822605, 100824165, 100831871, 100835513, 100835822, 100843305, 100845484, 100845790, 112268498.
Step 8: 4-Coumaroylshikimate <=> 5-O-Caffeoylshikimic acid. 4-Coumaroylshikimate + [Reduced NADPH---hemoprotein reductase] + Oxygen <=> 5-O-Caffeoylshikimic acid + [Oxidized NADPH---hemoprotein reductase] + H2O (R06582, EC 1.14.14.96). Catalysed by 5-O-(4-coumaroyl)-D-quinate 3'-monooxygenase: 100835531.
Step 9: 5-O-Caffeoylshikimic acid <=> Caffeoyl-CoA. 5-O-Caffeoylshikimic acid + CoA <=> Caffeoyl-CoA + Shikimate (R07433, EC 2.3.1.133). Catalysed by shikimate O-hydroxycinnamoyltransferase: 100821365, 100822605, 100824165, 100831871, 100835513, 100835822, 100843305, 100845484, 100845790, 112268498.
Step 10: Caffeoyl-CoA <=> Feruloyl-CoA. S-Adenosyl-L-methionine + Caffeoyl-CoA <=> S-Adenosyl-L-homocysteine + Feruloyl-CoA (R01942, EC 2.1.1.104). Catalysed by caffeoyl-CoA O-methyltransferase: 100821481, 100834223, 100834523, 100843210.
Step 11: Feruloyl-CoA <=> Coniferyl aldehyde. Coniferyl aldehyde + CoA + NADP+ <=> Feruloyl-CoA + NADPH + H+ (R02193, EC 1.2.1.44). Catalysed by cinnamoyl-CoA reductase: 100822430, 100822439, 100822750, 100823534, 100823680, 100831132, 100831271, 100832790, 100840321.
Step 12: Coniferyl aldehyde <=> Coniferyl alcohol. Coniferyl alcohol + NADP+ <=> Coniferyl aldehyde + NADPH + H+ (R02593, EC 1.1.1.195). Catalysed by cinnamyl-alcohol dehydrogenase: 100821726, 100828033, 100835744, 100835906, 100839979, CAD5, 100845223.
Step 13: From the product of step 11: Coniferyl aldehyde <=> 5-Hydroxyconiferaldehyde. Coniferyl aldehyde + NADPH + H+ + Oxygen <=> 5-Hydroxyconiferaldehyde + NADP+ + H2O (R06572, EC 1.14.13.-). Catalysed by ferulate-5-hydroxylase: 100833404.
Step 14: 5-Hydroxyconiferaldehyde <=> Sinapoyl aldehyde. Reaction R06576. No gene is listed for this step.
Step 15: Sinapoyl aldehyde <=> Sinapyl alcohol. Sinapyl alcohol + NADP+ <=> Sinapoyl aldehyde + NADPH + H+ (R03918, EC 1.1.1.195). Catalysed by cinnamyl-alcohol dehydrogenase: 100821726, 100828033, 100835744, 100835906, 100839979, CAD5, 100845223.

[Siroheme biosynthesis, glutamyl-tRNA => siroheme (module M00846, partly present)]
Step 1: L-Glutamyl-tRNA(Glu) <=> (S)-4-Amino-5-oxopentanoate. Reaction R04109 (100841654, 100843576), as in step 2 of module M00121.
Step 2: (S)-4-Amino-5-oxopentanoate <=> 5-Aminolevulinate. Reaction R02272 (100845106), as in step 3 of module M00121.
Step 3: 5-Aminolevulinate <=> Porphobilinogen. Reaction R00036 (100840737, 100843029), as in step 4 of module M00121.
Step 4: Porphobilinogen <=> Hydroxymethylbilane. Reaction R00084 (100836032), as in step 5 of module M00121.
Step 5: Hydroxymethylbilane <=> Uroporphyrinogen III. Reaction R03165 (100827314), as in step 6 of module M00121.
Step 6: Uroporphyrinogen III <=> Precorrin 2. 2 S-Adenosyl-L-methionine + Uroporphyrinogen III <=> 2 S-Adenosyl-L-homocysteine + Precorrin 2 (R03194, EC 2.1.1.107). Catalysed by uroporphyrin-III C-methyltransferase: 100843265.
Step 7: Precorrin 2 <=> Sirohydrochlorin. Reaction R03947. No gene is listed for this step.
Step 8: Sirohydrochlorin <=> Siroheme. Siroheme + 2 H+ <=> Fe2+ + Sirohydrochlorin (R02864, EC 4.99.1.4). Catalysed by sirohydrochlorin ferrochelatase: 100837021, 100845003.

[Castasterone biosynthesis, plants, campesterol => castasterone (module M00371, partly present)]
Step 1: Campesterol <=> 22alpha-Hydroxy-campesterol. Campesterol + Oxygen + [Reduced NADPH---hemoprotein reductase] <=> 22alpha-Hydroxy-campesterol + [Oxidized NADPH---hemoprotein reductase] + H2O (R07445, EC 1.14.14.178). Catalysed by steroid 22S-hydroxylase: 100837605; steroid 22S-hydroxylase: 100833643.
Step 2: 22alpha-Hydroxy-campesterol <=> (22S)-22-Hydroxycampest-4-en-3-one. 22alpha-Hydroxy-campesterol + [Reduced NADPH---hemoprotein reductase] + Oxygen <=> (22S)-22-Hydroxycampest-4-en-3-one + [Oxidized NADPH---hemoprotein reductase] + 2 H2O (R07446, EC 1.14.19.79). Catalysed by 3beta,22alpha-dihydroxysteroid 3-dehydrogenase: 100831598.
Step 3: (22S)-22-Hydroxycampest-4-en-3-one <=> 22alpha-Hydroxy-5alpha-campestan-3-one. (22S)-22-Hydroxycampest-4-en-3-one + NADPH + H+ <=> 22alpha-Hydroxy-5alpha-campestan-3-one + NADP+ (R07447, EC 1.3.1.22). Catalysed by steroid 5-alpha-reductase: 100827766.
Step 4: 22alpha-Hydroxy-5alpha-campestan-3-one <=> 3-Dehydro-6-deoxoteasterone. Reaction R07791. No gene is listed for this step.
Step 5: 3-Dehydro-6-deoxoteasterone => 6-Deoxotyphasterol. Reaction R07473. No gene is listed for this step.
Step 6: 6-Deoxotyphasterol <=> 6-Deoxocastasterone. 6-Deoxotyphasterol + NADPH + H+ + Oxygen <=> 6-Deoxocastasterone + NADP+ + H2O (R07474, EC 1.14.-.-). Catalysed by typhasterol/6-deoxotyphasterol 2alpha-hydroxylase: 100832500, 104585106.
Step 7: 6-Deoxocastasterone <=> 6alpha-Hydroxycastasterone. 6-Deoxocastasterone + Oxygen + [Reduced NADPH---hemoprotein reductase] <=> 6alpha-Hydroxycastasterone + H2O + [Oxidized NADPH---hemoprotein reductase] (R07450, EC 1.14.14.179). Catalysed by brassinosteroid 6-oxygenase: 100837653.
Step 8: 6alpha-Hydroxycastasterone <=> Castasterone. 6alpha-Hydroxycastasterone + Oxygen + [Reduced NADPH---hemoprotein reductase] <=> Castasterone + 2 H2O + [Oxidized NADPH---hemoprotein reductase] (R07451, EC 1.14.14.179). Catalysed by brassinosteroid 6-oxygenase: 100837653.
